One subsystem of SRR22360830_bin.22 (ParkinsonLab/Chicken_microbiome), a genome-scale metabolic model of an organism or community that the file does not name: 3 reactions.
The model file names no subsystems; reactions are grouped by the subsystem or pathway that their identifiers have in BiGG, VMH, KEGG or MetaCyc, so a group may be only a fragment of its pathway.

- H2O + Phosphoenolpyruvate + D-Erythrose4-phosphate => Phosphate + DAHP in the cytosol. Phosphoenolpyruvate:D-erythrose-4-phosphate C-(1-carboxyvinyl)transferase (phosphate hydrolysing, 2-carboxy-2-oxoethyl-forming) (EC 2.5.1.54, 4.1.2.15), no gene assigned.
- DAHP => Phosphate + 5-Dehydroquinate in the cytosol. 2-Dehydro-3-deoxy-D-arabino-heptonate 7-phosphate phosphate-lyase (cyclyzing) (EC 4.2.3.4), no gene assigned.
- ATP + Shikimate => H+ + ADP + 3-phosphoshikimate in the cytosol. ATP:shikimate 3-phosphotransferase (EC 2.7.1.71), no gene assigned.

Subsystem: Phenylalanine, tyrosine and tryptophan biosynthesis